Metabolic pathways - Centruroides vittatus (striped bark scorpion) (part 1 of 8)
KEGG pathway cvs01100
Organism: Centruroides vittatus (striped bark scorpion) (Eukaryotes > Animals > other Arthropods > Chelicerates)
Genes are placed on KEGG's reference pathway by orthology. The organism may not use every step.
Only part of this genome's gene assignments is listed here.
Class: Pathway map

[Fatty acid biosynthesis, elongation (module M00083, complete in this genome)]
1. Acetyl-[acyl-carrier protein] + Malonyl-[acyl-carrier protein] <=> Acetoacetyl-[acp]. Acetyl-[acyl-carrier protein] + Malonyl-[acyl-carrier protein] <=> Acetoacetyl-[acp] + CO2 + Acyl-carrier protein (R04355, EC 2.3.1.179, 2.3.1.85). Catalysed by fatty acid synthase, animal type: FASN1 (136970099); 3-oxoacyl-[acyl-carrier-protein] synthase II: 136986446.
2. Acetoacetyl-[acp] <=> (3R)-3-Hydroxybutanoyl-[acyl-carrier protein]. (3R)-3-Hydroxybutanoyl-[acyl-carrier protein] + NADP+ <=> Acetoacetyl-[acp] + NADPH + H+ (R04533, EC 2.3.1.85, 1.1.1.-). Catalysed by fatty acid synthase, animal type: FASN1; carbonyl reductase 4 / 3-oxoacyl-[acyl-carrier protein] reductase beta subunit: 136989734.
3. (3R)-3-Hydroxybutanoyl-[acyl-carrier protein] <=> But-2-enoyl-[acyl-carrier protein]. (3R)-3-Hydroxybutanoyl-[acyl-carrier protein] <=> But-2-enoyl-[acyl-carrier protein] + H2O (R04428, EC 2.3.1.85, 4.2.1.-). Catalysed by fatty acid synthase, animal type: FASN1; 3-hydroxyacyl-thioester dehydratase, animal type: 136990445.
4. But-2-enoyl-[acyl-carrier protein] <=> Butyryl-[acp]. Butyryl-[acp] + NADP+ <=> But-2-enoyl-[acyl-carrier protein] + NADPH + H+ (R04430, EC 2.3.1.85, 1.3.1.-). Catalysed by fatty acid synthase, animal type: FASN1; mitochondrial enoyl-[acyl-carrier protein] reductase / trans-2-enoyl-CoA reductase: 136987182.
5. Butyryl-[acp] + Malonyl-[acyl-carrier protein] <=> 3-Oxohexanoyl-[acp]. Butyryl-[acp] + Malonyl-[acyl-carrier protein] <=> 3-Oxohexanoyl-[acp] + CO2 + Acyl-carrier protein (R04952, EC 2.3.1.179, 2.3.1.85). Catalysed by fatty acid synthase, animal type: FASN1; 3-oxoacyl-[acyl-carrier-protein] synthase II: 136986446.
6. 3-Oxohexanoyl-[acp] <=> (3R)-3-Hydroxyhexanoyl-[acyl-carrier protein]. (3R)-3-Hydroxyhexanoyl-[acyl-carrier protein] + NADP+ <=> 3-Oxohexanoyl-[acp] + NADPH + H+ (R04953, EC 2.3.1.85, 1.1.1.-). Catalysed by fatty acid synthase, animal type: FASN1; carbonyl reductase 4 / 3-oxoacyl-[acyl-carrier protein] reductase beta subunit: 136989734.
7. (3R)-3-Hydroxyhexanoyl-[acyl-carrier protein] <=> trans-Hex-2-enoyl-[acp]. (3R)-3-Hydroxyhexanoyl-[acyl-carrier protein] <=> trans-Hex-2-enoyl-[acp] + H2O (R04954, EC 2.3.1.85, 4.2.1.-). Catalysed by fatty acid synthase, animal type: FASN1; 3-hydroxyacyl-thioester dehydratase, animal type: 136990445.
8. trans-Hex-2-enoyl-[acp] <=> Hexanoyl-[acp]. Hexanoyl-[acp] + NADP+ <=> trans-Hex-2-enoyl-[acp] + NADPH + H+ (R04956, EC 2.3.1.85, 1.3.1.-). Catalysed by fatty acid synthase, animal type: FASN1; mitochondrial enoyl-[acyl-carrier protein] reductase / trans-2-enoyl-CoA reductase: 136987182.
9. Hexanoyl-[acp] + Malonyl-[acyl-carrier protein] <=> 3-Oxooctanoyl-[acp]. Hexanoyl-[acp] + Malonyl-[acyl-carrier protein] <=> 3-Oxooctanoyl-[acp] + CO2 + Acyl-carrier protein (R04957, EC 2.3.1.179, 2.3.1.85). Catalysed by fatty acid synthase, animal type: FASN1; 3-oxoacyl-[acyl-carrier-protein] synthase II: 136986446.
10. 3-Oxooctanoyl-[acp] <=> (3R)-3-Hydroxyoctanoyl-[acyl-carrier protein]. (3R)-3-Hydroxyoctanoyl-[acyl-carrier protein] + NADP+ <=> 3-Oxooctanoyl-[acp] + NADPH + H+ (R04536, EC 2.3.1.85, 1.1.1.-). Catalysed by fatty acid synthase, animal type: FASN1; carbonyl reductase 4 / 3-oxoacyl-[acyl-carrier protein] reductase beta subunit: 136989734.
11. (3R)-3-Hydroxyoctanoyl-[acyl-carrier protein] <=> trans-Oct-2-enoyl-[acp]. (3R)-3-Hydroxyoctanoyl-[acyl-carrier protein] <=> trans-Oct-2-enoyl-[acp] + H2O (R04537, EC 2.3.1.85, 4.2.1.-). Catalysed by fatty acid synthase, animal type: FASN1; 3-hydroxyacyl-thioester dehydratase, animal type: 136990445.
12. trans-Oct-2-enoyl-[acp] <=> Octanoyl-[acp]. Octanoyl-[acp] + NADP+ <=> trans-Oct-2-enoyl-[acp] + NADPH + H+ (R04959, EC 2.3.1.85, 1.3.1.-). Catalysed by fatty acid synthase, animal type: FASN1; mitochondrial enoyl-[acyl-carrier protein] reductase / trans-2-enoyl-CoA reductase: 136987182.
13. Octanoyl-[acp] + Malonyl-[acyl-carrier protein] <=> 3-Oxodecanoyl-[acp]. Octanoyl-[acp] + Malonyl-[acyl-carrier protein] <=> 3-Oxodecanoyl-[acp] + CO2 + Acyl-carrier protein (R04960, EC 2.3.1.179, 2.3.1.85). Catalysed by fatty acid synthase, animal type: FASN1; 3-oxoacyl-[acyl-carrier-protein] synthase II: 136986446.
14. 3-Oxodecanoyl-[acp] <=> (3R)-3-Hydroxydecanoyl-[acyl-carrier protein]. (3R)-3-Hydroxydecanoyl-[acyl-carrier protein] + NADP+ <=> 3-Oxodecanoyl-[acp] + NADPH (R04534, EC 2.3.1.85, 1.1.1.-). Catalysed by fatty acid synthase, animal type: FASN1; carbonyl reductase 4 / 3-oxoacyl-[acyl-carrier protein] reductase beta subunit: 136989734.
15. (3R)-3-Hydroxydecanoyl-[acyl-carrier protein] <=> trans-Dec-2-enoyl-[acp]. (3R)-3-Hydroxydecanoyl-[acyl-carrier protein] <=> trans-Dec-2-enoyl-[acp] + H2O (R04535, EC 2.3.1.85, 4.2.1.-). Catalysed by fatty acid synthase, animal type: FASN1; 3-hydroxyacyl-thioester dehydratase, animal type: 136990445.
16. trans-Dec-2-enoyl-[acp] <=> Decanoyl-[acp]. Decanoyl-[acp] + NADP+ <=> trans-Dec-2-enoyl-[acp] + NADPH + H+ (R04962, EC 2.3.1.85, 1.3.1.-). Catalysed by fatty acid synthase, animal type: FASN1; mitochondrial enoyl-[acyl-carrier protein] reductase / trans-2-enoyl-CoA reductase: 136987182.
17. Decanoyl-[acp] + Malonyl-[acyl-carrier protein] <=> 3-Oxododecanoyl-[acp]. Decanoyl-[acp] + Malonyl-[acyl-carrier protein] <=> 3-Oxododecanoyl-[acp] + CO2 + Acyl-carrier protein (R04963, EC 2.3.1.179, 2.3.1.85). Catalysed by fatty acid synthase, animal type: FASN1; 3-oxoacyl-[acyl-carrier-protein] synthase II: 136986446.
18. 3-Oxododecanoyl-[acp] <=> (3R)-3-Hydroxydodecanoyl-[acyl-carrier protein]. (3R)-3-Hydroxydodecanoyl-[acyl-carrier protein] + NADP+ <=> 3-Oxododecanoyl-[acp] + NADPH + H+ (R04964, EC 2.3.1.85, 1.1.1.-). Catalysed by fatty acid synthase, animal type: FASN1; carbonyl reductase 4 / 3-oxoacyl-[acyl-carrier protein] reductase beta subunit: 136989734.
19. (3R)-3-Hydroxydodecanoyl-[acyl-carrier protein] <=> trans-Dodec-2-enoyl-[acp]. (3R)-3-Hydroxydodecanoyl-[acyl-carrier protein] <=> trans-Dodec-2-enoyl-[acp] + H2O (R04965, EC 2.3.1.85, 4.2.1.-). Catalysed by fatty acid synthase, animal type: FASN1; 3-hydroxyacyl-thioester dehydratase, animal type: 136990445.
20. trans-Dodec-2-enoyl-[acp] <=> Dodecanoyl-[acyl-carrier protein]. Dodecanoyl-[acyl-carrier protein] + NADP+ <=> trans-Dodec-2-enoyl-[acp] + NADPH + H+ (R04725, EC 2.3.1.85, 1.3.1.-). Catalysed by fatty acid synthase, animal type: FASN1; mitochondrial enoyl-[acyl-carrier protein] reductase / trans-2-enoyl-CoA reductase: 136987182.
21. Dodecanoyl-[acyl-carrier protein] + Malonyl-[acyl-carrier protein] <=> 3-Oxotetradecanoyl-[acp]. Dodecanoyl-[acyl-carrier protein] + Malonyl-[acyl-carrier protein] <=> 3-Oxotetradecanoyl-[acp] + CO2 + Acyl-carrier protein (R04726, EC 2.3.1.179, 2.3.1.85). Catalysed by fatty acid synthase, animal type: FASN1; 3-oxoacyl-[acyl-carrier-protein] synthase II: 136986446.
22. 3-Oxotetradecanoyl-[acp] <=> (3R)-3-Hydroxytetradecanoyl-[acyl-carrier protein]. (3R)-3-Hydroxytetradecanoyl-[acyl-carrier protein] + NADP+ <=> 3-Oxotetradecanoyl-[acp] + NADPH + H+ (R04566, EC 2.3.1.85, 1.1.1.-). Catalysed by fatty acid synthase, animal type: FASN1; carbonyl reductase 4 / 3-oxoacyl-[acyl-carrier protein] reductase beta subunit: 136989734.
23. (3R)-3-Hydroxytetradecanoyl-[acyl-carrier protein] <=> trans-Tetradec-2-enoyl-[acp]. (3R)-3-Hydroxytetradecanoyl-[acyl-carrier protein] <=> trans-Tetradec-2-enoyl-[acp] + H2O (R04568, EC 2.3.1.85, 4.2.1.-). Catalysed by fatty acid synthase, animal type: FASN1; 3-hydroxyacyl-thioester dehydratase, animal type: 136990445.
24. trans-Tetradec-2-enoyl-[acp] <=> Tetradecanoyl-[acp]. Tetradecanoyl-[acp] + NADP+ <=> trans-Tetradec-2-enoyl-[acp] + NADPH + H+ (R04967, EC 2.3.1.85, 1.3.1.-). Catalysed by fatty acid synthase, animal type: FASN1; mitochondrial enoyl-[acyl-carrier protein] reductase / trans-2-enoyl-CoA reductase: 136987182.
25. Tetradecanoyl-[acp] + Malonyl-[acyl-carrier protein] <=> 3-Oxohexadecanoyl-[acp]. Tetradecanoyl-[acp] + Malonyl-[acyl-carrier protein] <=> 3-Oxohexadecanoyl-[acp] + CO2 + Acyl-carrier protein (R04968, EC 2.3.1.179, 2.3.1.85). Catalysed by fatty acid synthase, animal type: FASN1; 3-oxoacyl-[acyl-carrier-protein] synthase II: 136986446.
26. 3-Oxohexadecanoyl-[acp] <=> (3R)-3-Hydroxypalmitoyl-[acyl-carrier protein]. (3R)-3-Hydroxypalmitoyl-[acyl-carrier protein] + NADP+ <=> 3-Oxohexadecanoyl-[acp] + NADPH + H+ (R04543, EC 2.3.1.85, 1.1.1.-). Catalysed by fatty acid synthase, animal type: FASN1; carbonyl reductase 4 / 3-oxoacyl-[acyl-carrier protein] reductase beta subunit: 136989734.
27. (3R)-3-Hydroxypalmitoyl-[acyl-carrier protein] <=> trans-Hexadec-2-enoyl-[acp]. (3R)-3-Hydroxypalmitoyl-[acyl-carrier protein] <=> trans-Hexadec-2-enoyl-[acp] + H2O (R04544, EC 2.3.1.85, 4.2.1.-). Catalysed by fatty acid synthase, animal type: FASN1; 3-hydroxyacyl-thioester dehydratase, animal type: 136990445.
28. trans-Hexadec-2-enoyl-[acp] <=> Hexadecanoyl-[acp]. Hexadecanoyl-[acp] + NADP+ <=> trans-Hexadec-2-enoyl-[acp] + NADPH + H+ (R04970, EC 2.3.1.85, 1.3.1.-). Catalysed by fatty acid synthase, animal type: FASN1; mitochondrial enoyl-[acyl-carrier protein] reductase / trans-2-enoyl-CoA reductase: 136987182.

[beta-Oxidation (module M00087, complete in this genome)]
1. Palmitoyl-CoA <=> trans-Hexadec-2-enoyl-CoA. Palmitoyl-CoA + FAD <=> trans-Hexadec-2-enoyl-CoA + FADH2 (R01279, EC 1.3.3.6, 1.3.8.7, 1.3.8.9). Catalysed by acyl-CoA oxidase: 136974189; acyl-CoA dehydrogenase: Mcad (136970863); very long chain acyl-CoA dehydrogenase: Acadvl (136985204).
2. trans-Hexadec-2-enoyl-CoA <=> (S)-3-Hydroxyhexadecanoyl-CoA. (S)-3-Hydroxyhexadecanoyl-CoA <=> trans-Hexadec-2-enoyl-CoA + H2O (R04738, EC 4.2.1.17). Catalysed by enoyl-CoA hydratase: 136988902; enoyl-CoA hydratase / long-chain 3-hydroxyacyl-CoA dehydrogenase: Mtpalpha (136970415).
3. (S)-3-Hydroxyhexadecanoyl-CoA <=> 3-Oxopalmitoyl-CoA. (S)-3-Hydroxyhexadecanoyl-CoA + NAD+ <=> 3-Oxopalmitoyl-CoA + NADH + H+ (R04737, EC 1.1.1.211, 1.1.1.35). Catalysed by 3-hydroxyacyl-CoA dehydrogenase: 136985111; enoyl-CoA hydratase / long-chain 3-hydroxyacyl-CoA dehydrogenase: Mtpalpha.
4. 3-Oxopalmitoyl-CoA <=> Tetradecanoyl-CoA + Acetyl-CoA. Tetradecanoyl-CoA + Acetyl-CoA <=> CoA + 3-Oxopalmitoyl-CoA (R03991, EC 2.3.1.16). Catalysed by acetyl-CoA acyltransferase 2: yip2 (136984058); acetyl-CoA acyltransferase: Mtpbeta (136987575).
5. Tetradecanoyl-CoA <=> trans-Tetradec-2-enoyl-CoA. Tetradecanoyl-CoA + FAD <=> trans-Tetradec-2-enoyl-CoA + FADH2 (R03990, EC 1.3.3.6, 1.3.8.7, 1.3.8.9). Catalysed by acyl-CoA oxidase: 136974189; acyl-CoA dehydrogenase: Mcad; very long chain acyl-CoA dehydrogenase: Acadvl.
6. trans-Tetradec-2-enoyl-CoA <=> (S)-3-Hydroxytetradecanoyl-CoA. (S)-3-Hydroxytetradecanoyl-CoA <=> trans-Tetradec-2-enoyl-CoA + H2O (R04740, EC 4.2.1.17). Catalysed by enoyl-CoA hydratase: 136988902; enoyl-CoA hydratase / long-chain 3-hydroxyacyl-CoA dehydrogenase: Mtpalpha.
7. (S)-3-Hydroxytetradecanoyl-CoA <=> 3-Oxotetradecanoyl-CoA. (S)-3-Hydroxytetradecanoyl-CoA + NAD+ <=> 3-Oxotetradecanoyl-CoA + NADH (R04739, EC 1.1.1.211, 1.1.1.35). Catalysed by 3-hydroxyacyl-CoA dehydrogenase: 136985111; enoyl-CoA hydratase / long-chain 3-hydroxyacyl-CoA dehydrogenase: Mtpalpha.
8. 3-Oxotetradecanoyl-CoA <=> Lauroyl-CoA + Acetyl-CoA. Lauroyl-CoA + Acetyl-CoA <=> CoA + 3-Oxotetradecanoyl-CoA (R03858, EC 2.3.1.16). Catalysed by acetyl-CoA acyltransferase 2: yip2; acetyl-CoA acyltransferase: Mtpbeta.
9. Lauroyl-CoA <=> 2-trans-Dodecenoyl-CoA. Lauroyl-CoA + FAD <=> 2-trans-Dodecenoyl-CoA + FADH2 (R03857, EC 1.3.3.6, 1.3.8.7). Catalysed by acyl-CoA oxidase: 136974189; acyl-CoA dehydrogenase: Mcad.
10. 2-trans-Dodecenoyl-CoA <=> (S)-3-Hydroxydodecanoyl-CoA. (S)-3-Hydroxydodecanoyl-CoA <=> 2-trans-Dodecenoyl-CoA + H2O (R04170, EC 4.2.1.17). Catalysed by enoyl-CoA hydratase: 136988902; enoyl-CoA hydratase / long-chain 3-hydroxyacyl-CoA dehydrogenase: Mtpalpha.
11. (S)-3-Hydroxydodecanoyl-CoA <=> 3-Oxododecanoyl-CoA. (S)-3-Hydroxydodecanoyl-CoA + NAD+ <=> 3-Oxododecanoyl-CoA + NADH + H+ (R04741, EC 1.1.1.211, 1.1.1.35). Catalysed by 3-hydroxyacyl-CoA dehydrogenase: 136985111; enoyl-CoA hydratase / long-chain 3-hydroxyacyl-CoA dehydrogenase: Mtpalpha.
12. 3-Oxododecanoyl-CoA <=> Decanoyl-CoA + Acetyl-CoA. Decanoyl-CoA + Acetyl-CoA <=> CoA + 3-Oxododecanoyl-CoA (R04742, EC 2.3.1.16). Catalysed by acetyl-CoA acyltransferase 2: yip2; acetyl-CoA acyltransferase: Mtpbeta.
13. Decanoyl-CoA <=> trans-Dec-2-enoyl-CoA. Decanoyl-CoA + FAD <=> trans-Dec-2-enoyl-CoA + FADH2 (R04754, EC 1.3.3.6, 1.3.8.7). Catalysed by acyl-CoA oxidase: 136974189; acyl-CoA dehydrogenase: Mcad.
14. trans-Dec-2-enoyl-CoA <=> (S)-Hydroxydecanoyl-CoA. (S)-Hydroxydecanoyl-CoA <=> trans-Dec-2-enoyl-CoA + H2O (R04744, EC 4.2.1.17). Catalysed by enoyl-CoA hydratase: 136988902; enoyl-CoA hydratase / long-chain 3-hydroxyacyl-CoA dehydrogenase: Mtpalpha.
15. (S)-Hydroxydecanoyl-CoA <=> 3-Oxodecanoyl-CoA. (S)-Hydroxydecanoyl-CoA + NAD+ <=> 3-Oxodecanoyl-CoA + NADH + H+ (R04743, EC 1.1.1.211, 1.1.1.35). Catalysed by 3-hydroxyacyl-CoA dehydrogenase: 136985111; enoyl-CoA hydratase / long-chain 3-hydroxyacyl-CoA dehydrogenase: Mtpalpha.
16. 3-Oxodecanoyl-CoA <=> Octanoyl-CoA + Acetyl-CoA. Octanoyl-CoA + Acetyl-CoA <=> CoA + 3-Oxodecanoyl-CoA (R03778, EC 2.3.1.16). Catalysed by acetyl-CoA acyltransferase 2: yip2; acetyl-CoA acyltransferase: Mtpbeta.
17. Octanoyl-CoA <=> trans-Oct-2-enoyl-CoA. Octanoyl-CoA + FAD <=> trans-Oct-2-enoyl-CoA + FADH2 (R03777, EC 1.3.3.6, 1.3.8.7). Catalysed by acyl-CoA oxidase: 136974189; acyl-CoA dehydrogenase: Mcad.
18. trans-Oct-2-enoyl-CoA <=> (S)-3-Hydroxyoctanoyl-CoA. (S)-3-Hydroxyoctanoyl-CoA <=> trans-Oct-2-enoyl-CoA + H2O (R04746, EC 4.2.1.17). Catalysed by enoyl-CoA hydratase: 136988902; enoyl-CoA hydratase / long-chain 3-hydroxyacyl-CoA dehydrogenase: Mtpalpha.
19. (S)-3-Hydroxyoctanoyl-CoA <=> 3-Oxooctanoyl-CoA. (S)-3-Hydroxyoctanoyl-CoA + NAD+ <=> 3-Oxooctanoyl-CoA + NADH + H+ (R04745, EC 1.1.1.211, 1.1.1.35). Catalysed by 3-hydroxyacyl-CoA dehydrogenase: 136985111; enoyl-CoA hydratase / long-chain 3-hydroxyacyl-CoA dehydrogenase: Mtpalpha.
20. 3-Oxooctanoyl-CoA <=> Hexanoyl-CoA + Acetyl-CoA. Hexanoyl-CoA + Acetyl-CoA <=> CoA + 3-Oxooctanoyl-CoA (R04747, EC 2.3.1.16). Catalysed by acetyl-CoA acyltransferase 2: yip2; acetyl-CoA acyltransferase: Mtpbeta.
21. Hexanoyl-CoA <=> trans-Hex-2-enoyl-CoA. Hexanoyl-CoA + FAD <=> trans-Hex-2-enoyl-CoA + FADH2 (R04751, EC 1.3.3.6, 1.3.8.1, 1.3.8.5, 1.3.8.7). Catalysed by acyl-CoA oxidase: 136974189; butyryl-CoA dehydrogenase: Arc42 (136981001); acyl-CoA dehydrogenase: Mcad; short-chain 2-methylacyl-CoA dehydrogenase: 136981419.
22. trans-Hex-2-enoyl-CoA <=> (S)-Hydroxyhexanoyl-CoA. (S)-Hydroxyhexanoyl-CoA <=> trans-Hex-2-enoyl-CoA + H2O (R04749, EC 4.2.1.17). Catalysed by enoyl-CoA hydratase: 136988902; enoyl-CoA hydratase / long-chain 3-hydroxyacyl-CoA dehydrogenase: Mtpalpha.
23. (S)-Hydroxyhexanoyl-CoA <=> 3-Oxohexanoyl-CoA. (S)-Hydroxyhexanoyl-CoA + NAD+ <=> 3-Oxohexanoyl-CoA + NADH + H+ (R04748, EC 1.1.1.211, 1.1.1.35). Catalysed by 3-hydroxyacyl-CoA dehydrogenase: 136985111; enoyl-CoA hydratase / long-chain 3-hydroxyacyl-CoA dehydrogenase: Mtpalpha.
24. 3-Oxohexanoyl-CoA <=> Butanoyl-CoA + Acetyl-CoA. Acetyl-CoA + Butanoyl-CoA <=> CoA + 3-Oxohexanoyl-CoA (R01177, EC 2.3.1.16, 2.3.1.9). Catalysed by acetyl-CoA C-acetyltransferase: Acat1 (136972412), 136988979; acetyl-CoA acyltransferase 2: yip2; acetyl-CoA acyltransferase: Mtpbeta.
25. Butanoyl-CoA <=> Crotonoyl-CoA. Butanoyl-CoA + FAD <=> FADH2 + Crotonoyl-CoA (R01175, EC 1.3.3.6, 1.3.8.1, 1.3.8.7). Catalysed by acyl-CoA oxidase: 136974189; butyryl-CoA dehydrogenase: Arc42; acyl-CoA dehydrogenase: Mcad; short-chain 2-methylacyl-CoA dehydrogenase: 136981419.
26. Crotonoyl-CoA <=> (S)-3-Hydroxybutanoyl-CoA. (S)-3-Hydroxybutanoyl-CoA <=> Crotonoyl-CoA + H2O (R03026, EC 4.2.1.17). Catalysed by enoyl-CoA hydratase: 136988902; enoyl-CoA hydratase / long-chain 3-hydroxyacyl-CoA dehydrogenase: Mtpalpha.
27. (S)-3-Hydroxybutanoyl-CoA <=> Acetoacetyl-CoA. (S)-3-Hydroxybutanoyl-CoA + NAD+ <=> Acetoacetyl-CoA + NADH + H+ (R01975, EC 1.1.1.35). Catalysed by 3-hydroxyacyl-CoA dehydrogenase: 136985111.
28. Acetoacetyl-CoA <=> Acetyl-CoA. 2 Acetyl-CoA <=> CoA + Acetoacetyl-CoA (R00238, EC 2.3.1.16, 2.3.1.9). Catalysed by acetyl-CoA C-acetyltransferase: Acat1, 136988979; acetyl-CoA acyltransferase 2: yip2; acetyl-CoA acyltransferase: Mtpbeta.

[Fatty acid elongation in mitochondria (module M00085, complete in this genome)]
1. Acyl-CoA + Acetyl-CoA => 3-Oxoacyl-CoA. Acyl-CoA + Acetyl-CoA <=> CoA + 3-Oxoacyl-CoA (R00391, EC 2.3.1.16). Catalysed by acetyl-CoA acyltransferase 2: yip2; acetyl-CoA acyltransferase: Mtpbeta.
2. 3-Oxoacyl-CoA => (3S)-3-Hydroxyacyl-CoA. (3S)-3-Hydroxyacyl-CoA + NAD+ <=> 3-Oxoacyl-CoA + NADH + H+ (R01778, EC 1.1.1.211, 1.1.1.35). Catalysed by 3-hydroxyacyl-CoA dehydrogenase: 136985111; enoyl-CoA hydratase / long-chain 3-hydroxyacyl-CoA dehydrogenase: Mtpalpha.
3. (3S)-3-Hydroxyacyl-CoA => trans-2,3-Dehydroacyl-CoA. (3S)-3-Hydroxyacyl-CoA <=> trans-2,3-Dehydroacyl-CoA + H2O (R02685, EC 4.2.1.17). Catalysed by enoyl-CoA hydratase: 136988902; enoyl-CoA hydratase / long-chain 3-hydroxyacyl-CoA dehydrogenase: Mtpalpha.
4. trans-2,3-Dehydroacyl-CoA => Acyl-CoA. Acyl-CoA + NADP+ <=> trans-2,3-Dehydroacyl-CoA + NADPH + H+ (R07162, EC 1.3.1.38). Catalysed by mitochondrial enoyl-[acyl-carrier protein] reductase / trans-2-enoyl-CoA reductase: 136987182.
5. From the substrate of step 1: Butanoyl-CoA + Acetyl-CoA <=> 3-Oxohexanoyl-CoA. Reaction R01177 (Acat1, 136988979, yip2, Mtpbeta), as in step 24 of module M00087.
6. 3-Oxohexanoyl-CoA <=> (S)-Hydroxyhexanoyl-CoA. Reaction R04748 (136985111, Mtpalpha), as in step 23 of module M00087.
7. (S)-Hydroxyhexanoyl-CoA <=> trans-Hex-2-enoyl-CoA. Reaction R04749 (136988902, Mtpalpha), as in step 22 of module M00087.
8. trans-Hex-2-enoyl-CoA <=> Hexanoyl-CoA. trans-Hex-2-enoyl-CoA + NADPH + H+ <=> Hexanoyl-CoA + NADP+ (R06985, EC 1.3.1.38). Catalysed by mitochondrial enoyl-[acyl-carrier protein] reductase / trans-2-enoyl-CoA reductase: 136987182.
9. Hexanoyl-CoA + Acetyl-CoA <=> 3-Oxooctanoyl-CoA. Reaction R04747 (yip2, Mtpbeta), as in step 20 of module M00087.
10. 3-Oxooctanoyl-CoA <=> (S)-3-Hydroxyoctanoyl-CoA. Reaction R04745 (136985111, Mtpalpha), as in step 19 of module M00087.
11. (S)-3-Hydroxyoctanoyl-CoA <=> trans-Oct-2-enoyl-CoA. Reaction R04746 (136988902, Mtpalpha), as in step 18 of module M00087.
12. trans-Oct-2-enoyl-CoA <=> Octanoyl-CoA. Octanoyl-CoA + NADP+ <=> trans-Oct-2-enoyl-CoA + NADPH + H+ (R03776, EC 1.3.1.38). Catalysed by mitochondrial enoyl-[acyl-carrier protein] reductase / trans-2-enoyl-CoA reductase: 136987182.
13. Octanoyl-CoA + Acetyl-CoA <=> 3-Oxodecanoyl-CoA. Reaction R03778 (yip2, Mtpbeta), as in step 16 of module M00087.
14. 3-Oxodecanoyl-CoA <=> (S)-Hydroxydecanoyl-CoA. Reaction R04743 (136985111, Mtpalpha), as in step 15 of module M00087.
15. (S)-Hydroxydecanoyl-CoA <=> trans-Dec-2-enoyl-CoA. Reaction R04744 (136988902, Mtpalpha), as in step 14 of module M00087.
16. trans-Dec-2-enoyl-CoA <=> Decanoyl-CoA. Decanoyl-CoA + NADP+ <=> trans-Dec-2-enoyl-CoA + NADPH + H+ (R04753, EC 1.3.1.38). Catalysed by mitochondrial enoyl-[acyl-carrier protein] reductase / trans-2-enoyl-CoA reductase: 136987182.
17. Decanoyl-CoA + Acetyl-CoA <=> 3-Oxododecanoyl-CoA. Reaction R04742 (yip2, Mtpbeta), as in step 12 of module M00087.
18. 3-Oxododecanoyl-CoA <=> (S)-3-Hydroxydodecanoyl-CoA. Reaction R04741 (136985111, Mtpalpha), as in step 11 of module M00087.
19. (S)-3-Hydroxydodecanoyl-CoA <=> 2-trans-Dodecenoyl-CoA. Reaction R04170 (136988902, Mtpalpha), as in step 10 of module M00087.
20. 2-trans-Dodecenoyl-CoA <=> Lauroyl-CoA. Lauroyl-CoA + NADP+ <=> 2-trans-Dodecenoyl-CoA + NADPH + H+ (R03856, EC 1.3.1.38). Catalysed by mitochondrial enoyl-[acyl-carrier protein] reductase / trans-2-enoyl-CoA reductase: 136987182.
21. Lauroyl-CoA + Acetyl-CoA <=> 3-Oxotetradecanoyl-CoA. Reaction R03858 (yip2, Mtpbeta), as in step 8 of module M00087.
22. 3-Oxotetradecanoyl-CoA <=> (S)-3-Hydroxytetradecanoyl-CoA. Reaction R04739 (136985111, Mtpalpha), as in step 7 of module M00087.
23. (S)-3-Hydroxytetradecanoyl-CoA <=> trans-Tetradec-2-enoyl-CoA. Reaction R04740 (136988902, Mtpalpha), as in step 6 of module M00087.
24. trans-Tetradec-2-enoyl-CoA <=> Tetradecanoyl-CoA. Tetradecanoyl-CoA + NADP+ <=> trans-Tetradec-2-enoyl-CoA + NADPH + H+ (R03989, EC 1.3.1.38). Catalysed by mitochondrial enoyl-[acyl-carrier protein] reductase / trans-2-enoyl-CoA reductase: 136987182.
25. Tetradecanoyl-CoA + Acetyl-CoA <=> 3-Oxopalmitoyl-CoA. Reaction R03991 (yip2, Mtpbeta), as in step 4 of module M00087.
26. 3-Oxopalmitoyl-CoA <=> (S)-3-Hydroxyhexadecanoyl-CoA. Reaction R04737 (136985111, Mtpalpha), as in step 3 of module M00087.
27. (S)-3-Hydroxyhexadecanoyl-CoA <=> trans-Hexadec-2-enoyl-CoA. Reaction R04738 (136988902, Mtpalpha), as in step 2 of module M00087.
28. trans-Hexadec-2-enoyl-CoA <=> Palmitoyl-CoA. Palmitoyl-CoA + NADP+ <=> trans-Hexadec-2-enoyl-CoA + NADPH + H+ (R01278, EC 1.3.1.38). Catalysed by mitochondrial enoyl-[acyl-carrier protein] reductase / trans-2-enoyl-CoA reductase: 136987182.

[Citrate cycle (TCA cycle, Krebs cycle) (module M00009, complete in this genome)]
1. Acetyl-CoA + Oxaloacetate <=> Citrate. Citrate + CoA <=> Acetyl-CoA + H2O + Oxaloacetate (R00351, EC 2.3.3.1). Catalysed by citrate synthase: 136978766, kdn (136984415).
2. Citrate <=> Isocitrate. Citrate <=> cis-Aconitate + H2O (R01325, EC 4.2.1.3). Catalysed by aconitate hydratase: 136987109, 136989547. Then: Isocitrate <=> cis-Aconitate + H2O (R01900, EC 4.2.1.3). Catalysed by aconitate hydratase: 136987109, 136989547. Alternatively: Citrate <=> Isocitrate (R01324, EC 4.2.1.3). Catalysed by aconitate hydratase: 136987109, 136989547.
3. Isocitrate <=> 2-Oxoglutarate. Isocitrate + NADP+ <=> Oxalosuccinate + NADPH + H+ (R01899, EC 1.1.1.42). Catalysed by isocitrate dehydrogenase: Idh (136987165), 136988473. Then: Oxalosuccinate <=> 2-Oxoglutarate + CO2 (R00268, EC 1.1.1.42). Catalysed by isocitrate dehydrogenase: Idh, 136988473. Alternatively: Isocitrate + NADP+ <=> 2-Oxoglutarate + CO2 + NADPH + H+ (R00267, EC 1.1.1.42). Catalysed by isocitrate dehydrogenase: Idh, 136988473. Alternatively: Isocitrate + NAD+ <=> 2-Oxoglutarate + CO2 + NADH + H+ (R00709, EC 1.1.1.41). Catalysed by isocitrate dehydrogenase (NAD+): Idh3a (136976455).
4. 2-Oxoglutarate + Enzyme N6-(lipoyl)lysine => [Dihydrolipoyllysine-residue succinyltransferase] S-succinyldihydrolipoyllysine. 2-Oxoglutarate + Thiamin diphosphate <=> 3-Carboxy-1-hydroxypropyl-ThPP + CO2 (R00621, EC 1.2.4.2). Catalysed by 2-oxoglutarate dehydrogenase E1 component: Ogdh (136973978). Then: 3-Carboxy-1-hydroxypropyl-ThPP + Enzyme N6-(lipoyl)lysine <=> [Dihydrolipoyllysine-residue succinyltransferase] S-succinyldihydrolipoyllysine + Thiamin diphosphate (R03316, EC 1.2.4.2). Catalysed by 2-oxoglutarate dehydrogenase E1 component: Ogdh. Alternatively: 2-Oxoglutarate + Enzyme N6-(lipoyl)lysine <=> [Dihydrolipoyllysine-residue succinyltransferase] S-succinyldihydrolipoyllysine + CO2 (R01700, EC 1.2.4.2). Catalysed by 2-oxoglutarate dehydrogenase E1 component: Ogdh.
5. [Dihydrolipoyllysine-residue succinyltransferase] S-succinyldihydrolipoyllysine => Succinyl-CoA + Enzyme N6-(dihydrolipoyl)lysine. Succinyl-CoA + Enzyme N6-(dihydrolipoyl)lysine <=> CoA + [Dihydrolipoyllysine-residue succinyltransferase] S-succinyldihydrolipoyllysine (R02570, EC 2.3.1.61). Catalysed by 2-oxoglutarate dehydrogenase E2 component (dihydrolipoamide succinyltransferase): 136969532.
6. Enzyme N6-(dihydrolipoyl)lysine <=> Enzyme N6-(lipoyl)lysine. Enzyme N6-(dihydrolipoyl)lysine + NAD+ <=> Enzyme N6-(lipoyl)lysine + NADH + H+ (R07618, EC 1.8.1.4). Catalysed by dihydrolipoyl dehydrogenase: 136977409.
7. Succinyl-CoA <=> Succinate. GTP + Succinate + CoA <=> GDP + Orthophosphate + Succinyl-CoA (R00432, EC 6.2.1.4). Catalysed by succinyl-CoA synthetase alpha subunit: Scsalpha1 (136980715); succinyl-CoA synthetase beta subunit: ScsbetaA (136973252), ScsbetaG (136977439). Alternatively: ITP + Succinate + CoA <=> IDP + Orthophosphate + Succinyl-CoA (R00727, EC 6.2.1.4). Catalysed by succinyl-CoA synthetase alpha subunit: Scsalpha1; succinyl-CoA synthetase beta subunit: ScsbetaA, ScsbetaG.
8. Succinate <=> Fumarate. Quinone + Succinate <=> Hydroquinone + Fumarate (R02164, EC 1.3.5.1). Catalysed by succinate dehydrogenase (ubiquinone) flavoprotein subunit: SdhA (136978027); succinate dehydrogenase (ubiquinone) iron-sulfur subunit: 136990326; succinate dehydrogenase (ubiquinone) cytochrome b560 subunit: 136979529; succinate dehydrogenase (ubiquinone) membrane anchor subunit: SdhD (136972421).
9. Fumarate <=> (S)-Malate. (S)-Malate <=> Fumarate + H2O (R01082, EC 4.2.1.2). Catalysed by fumarate hydratase, class II: 136986095.
10. (S)-Malate <=> Oxaloacetate. (S)-Malate + NAD+ <=> Oxaloacetate + NADH + H+ (R00342, EC 1.1.1.37). Catalysed by malate dehydrogenase: Mdh1 (136986922); malate dehydrogenase: Mdh2 (136974206).

[Glycolysis (Embden-Meyerhof pathway), glucose => pyruvate (module M00001, complete in this genome)]
1. alpha-D-Glucose <=> alpha-D-Glucose 6-phosphate. ATP + alpha-D-Glucose <=> ADP + alpha-D-Glucose 6-phosphate (R01786, EC 2.7.1.1). Catalysed by hexokinase: 136973229, 136977079, 136977084. Alternatively: alpha-D-Glucose + ADP <=> alpha-D-Glucose 6-phosphate + AMP (R09085, EC 2.7.1.147). Catalysed by ADP-dependent glucokinase: 136989627.
2. alpha-D-Glucose 6-phosphate <=> D-Fructose 6-phosphate (R13199, EC 5.3.1.9). Catalysed by glucose-6-phosphate isomerase: Pgi (136988626).
3. D-Fructose 6-phosphate <=> D-Fructose 1,6-bisphosphate. ATP + D-Fructose 6-phosphate <=> ADP + D-Fructose 1,6-bisphosphate (R00756, EC 2.7.1.11). Catalysed by 6-phosphofructokinase 1: 136988595.
4. D-Fructose 1,6-bisphosphate <=> Glycerone phosphate + D-Glyceraldehyde 3-phosphate (R01068, EC 4.1.2.13). Catalysed by fructose-bisphosphate aldolase, class I: Ald1 (136974255), 136989884.
5. Glycerone phosphate <=> D-Glyceraldehyde 3-phosphate. D-Glyceraldehyde 3-phosphate <=> Glycerone phosphate (R01015, EC 5.3.1.1). Catalysed by triosephosphate isomerase (TIM): Tpi (136986004).
6. D-Glyceraldehyde 3-phosphate <=> 3-Phospho-D-glyceroyl phosphate. D-Glyceraldehyde 3-phosphate + Orthophosphate + NAD+ <=> 3-Phospho-D-glyceroyl phosphate + NADH + H+ (R01061, EC 1.2.1.12). Catalysed by glyceraldehyde 3-phosphate dehydrogenase (phosphorylating): 136986835.
7. 3-Phospho-D-glyceroyl phosphate <=> 3-Phospho-D-glycerate. ATP + 3-Phospho-D-glycerate <=> ADP + 3-Phospho-D-glyceroyl phosphate (R01512, EC 2.7.2.3). Catalysed by phosphoglycerate kinase: Pgk (136980352).
8. 3-Phospho-D-glycerate <=> 2-Phospho-D-glycerate. 2-Phospho-D-glycerate <=> 3-Phospho-D-glycerate (R01518, EC 5.4.2.12). Catalysed by 2,3-bisphosphoglycerate-independent phosphoglycerate mutase: 136980166.
9. 2-Phospho-D-glycerate <=> Phosphoenolpyruvate. 2-Phospho-D-glycerate <=> Phosphoenolpyruvate + H2O (R00658, EC 4.2.1.11). Catalysed by enolase 1/2/3: Eno (136990060).
10. Phosphoenolpyruvate <=> Pyruvate. ATP + Pyruvate <=> ADP + Phosphoenolpyruvate (R00200, EC 2.7.1.40). Catalysed by pyruvate kinase: 136986809.

[De novo purine biosynthesis, PRPP + glutamine => IMP (module M00048, complete in this genome)]
1. 5-Phospho-alpha-D-ribose 1-diphosphate + L-Glutamine <=> 5-Phosphoribosylamine. Reaction R01072.
2. 5-Phosphoribosylamine <=> 5'-Phosphoribosylglycinamide. ATP + 5-Phosphoribosylamine + Glycine <=> ADP + Orthophosphate + 5'-Phosphoribosylglycinamide (R04144, EC 6.3.4.13). Catalysed by phosphoribosylamine--glycine ligase / phosphoribosylglycinamide formyltransferase / phosphoribosylformylglycinamidine cyclo-ligase: Gart (136976281).
3. 5'-Phosphoribosylglycinamide <=> 5'-Phosphoribosyl-N-formylglycinamide. 10-Formyltetrahydrofolate + 5'-Phosphoribosylglycinamide <=> Tetrahydrofolate + 5'-Phosphoribosyl-N-formylglycinamide (R04325, EC 2.1.2.2). Catalysed by phosphoribosylamine--glycine ligase / phosphoribosylglycinamide formyltransferase / phosphoribosylformylglycinamidine cyclo-ligase: Gart.
4. 5'-Phosphoribosyl-N-formylglycinamide <=> 2-(Formamido)-N1-(5'-phosphoribosyl)acetamidine. ATP + 5'-Phosphoribosyl-N-formylglycinamide + L-Glutamine + H2O <=> ADP + Orthophosphate + 2-(Formamido)-N1-(5'-phosphoribosyl)acetamidine + L-Glutamate (R04463, EC 6.3.5.3). Catalysed by phosphoribosylformylglycinamidine synthase: Pfas (136974199).
5. 2-(Formamido)-N1-(5'-phosphoribosyl)acetamidine <=> Aminoimidazole ribotide. ATP + 2-(Formamido)-N1-(5'-phosphoribosyl)acetamidine <=> ADP + Orthophosphate + Aminoimidazole ribotide (R04208, EC 6.3.3.1). Catalysed by phosphoribosylamine--glycine ligase / phosphoribosylglycinamide formyltransferase / phosphoribosylformylglycinamidine cyclo-ligase: Gart.
6. Aminoimidazole ribotide <=> 5-Carboxyamino-1-(5-phospho-D-ribosyl)imidazole. Reaction R07404.
7. 5-Carboxyamino-1-(5-phospho-D-ribosyl)imidazole <=> 1-(5-Phospho-D-ribosyl)-5-amino-4-imidazolecarboxylate. Reaction R07405.
  Alternative to steps 6-7: Aminoimidazole ribotide <=> 1-(5-Phospho-D-ribosyl)-5-amino-4-imidazolecarboxylate. 1-(5-Phospho-D-ribosyl)-5-amino-4-imidazolecarboxylate <=> Aminoimidazole ribotide + CO2 (R04209, EC 4.1.1.21). Catalysed by phosphoribosylaminoimidazole carboxylase / phosphoribosylaminoimidazole-succinocarboxamide synthase: Paics (136988126).
8. 1-(5-Phospho-D-ribosyl)-5-amino-4-imidazolecarboxylate <=> 1-(5'-Phosphoribosyl)-5-amino-4-(N-succinocarboxamide)-imidazole. ATP + 1-(5-Phospho-D-ribosyl)-5-amino-4-imidazolecarboxylate + L-Aspartate <=> ADP + Orthophosphate + 1-(5'-Phosphoribosyl)-5-amino-4-(N-succinocarboxamide)-imidazole (R04591, EC 6.3.2.6). Catalysed by phosphoribosylaminoimidazole carboxylase / phosphoribosylaminoimidazole-succinocarboxamide synthase: Paics.
9. 1-(5'-Phosphoribosyl)-5-amino-4-(N-succinocarboxamide)-imidazole <=> 1-(5'-Phosphoribosyl)-5-amino-4-imidazolecarboxamide. 1-(5'-Phosphoribosyl)-5-amino-4-(N-succinocarboxamide)-imidazole <=> Fumarate + 1-(5'-Phosphoribosyl)-5-amino-4-imidazolecarboxamide (R04559, EC 4.3.2.2). Catalysed by adenylosuccinate lyase: 136970705, Adsl (136984122).
10. 1-(5'-Phosphoribosyl)-5-amino-4-imidazolecarboxamide <=> 1-(5'-Phosphoribosyl)-5-formamido-4-imidazolecarboxamide. 10-Formyltetrahydrofolate + 1-(5'-Phosphoribosyl)-5-amino-4-imidazolecarboxamide <=> Tetrahydrofolate + 1-(5'-Phosphoribosyl)-5-formamido-4-imidazolecarboxamide (R04560, EC 2.1.2.3). Catalysed by phosphoribosylaminoimidazolecarboxamide formyltransferase / IMP cyclohydrolase: 136989056.
11. 1-(5'-Phosphoribosyl)-5-formamido-4-imidazolecarboxamide <=> IMP. IMP + H2O <=> 1-(5'-Phosphoribosyl)-5-formamido-4-imidazolecarboxamide (R01127, EC 3.5.4.10). Catalysed by phosphoribosylaminoimidazolecarboxamide formyltransferase / IMP cyclohydrolase: 136989056.

[Leucine degradation, leucine => acetoacetate + acetyl-CoA (module M00036, complete in this genome)]
1. L-Leucine <=> 4-Methyl-2-oxopentanoate. L-Leucine + 2-Oxoglutarate <=> 4-Methyl-2-oxopentanoate + L-Glutamate (R01090, EC 2.6.1.42). Catalysed by branched-chain amino acid aminotransferase: Bcat (136978031).
2. 4-Methyl-2-oxopentanoate + Enzyme N6-(lipoyl)lysine => [Dihydrolipoyllysine-residue (2-methylpropanoyl)transferase] S-(3-methylbutanoyl)dihydrolipoyllysine. 4-Methyl-2-oxopentanoate + Thiamin diphosphate <=> 3-Methyl-1-hydroxybutyl-ThPP + CO2 (R07601, EC 1.2.4.4). Catalysed by 2-oxoisovalerate dehydrogenase E1 component subunit alpha: BckdhA (136984961); 2-oxoisovalerate dehydrogenase E1 component subunit beta: BckdhB (136988856). Then: 3-Methyl-1-hydroxybutyl-ThPP + Enzyme N6-(lipoyl)lysine <=> [Dihydrolipoyllysine-residue (2-methylpropanoyl)transferase] S-(3-methylbutanoyl)dihydrolipoyllysine + Thiamin diphosphate (R07602, EC 1.2.4.4). Catalysed by 2-oxoisovalerate dehydrogenase E1 component subunit alpha: BckdhA; 2-oxoisovalerate dehydrogenase E1 component subunit beta: BckdhB.
3. [Dihydrolipoyllysine-residue (2-methylpropanoyl)transferase] S-(3-methylbutanoyl)dihydrolipoyllysine <=> 3-Methylbutanoyl-CoA + Enzyme N6-(dihydrolipoyl)lysine. 3-Methylbutanoyl-CoA + Enzyme N6-(dihydrolipoyl)lysine <=> CoA + [Dihydrolipoyllysine-residue (2-methylpropanoyl)transferase] S-(3-methylbutanoyl)dihydrolipoyllysine (R04097, EC 2.3.1.168). Catalysed by 2-oxoisovalerate dehydrogenase E2 component (dihydrolipoyl transacylase): Dbct (136973816).
4. Enzyme N6-(dihydrolipoyl)lysine <=> Enzyme N6-(lipoyl)lysine. Reaction R07618 (136977409), as in step 6 of module M00009.
5. From the product of step 3: 3-Methylbutanoyl-CoA <=> 3-Methylcrotonyl-CoA. 3-Methylbutanoyl-CoA + FAD <=> 3-Methylcrotonyl-CoA + FADH2 (R04095, EC 1.3.8.4, 1.3.8.7). Catalysed by acyl-CoA dehydrogenase: Mcad; isovaleryl-CoA dehydrogenase: 136986351.
